# De Novo Triacylglycerol Biosynthesis TG(18:1(9Z)/18:3(6Z,9Z,12Z)/20:4(8Z,11Z,14Z,17Z)) (SMP0066425, PW067435)

Organism: Mus musculus
Category: Metabolic

## Description
A triglyceride (TG, triacylglycerol, TAG, or triacylglyceride) is an ester derived from glycerol and three fatty acids. Triglycerides are the main constituents of body fat in humans and other animals, as well as vegetable fat. They are also present in the blood to enable the bidirectional transference of adipose fat and blood glucose from the liver, and are a major component of human skin oils (Wikipedia). De novo biosynthesis of triglycerides is also known as the phosphatidic acid pathway, and it is mainly associated with the liver and adipose tissue. All membrane-localized enzymes are coloured dark green in the image. First, dihydroxyacetone phosphate (or glycerone phosphate) from glycolysis is used by the cytosolic enzyme glycerol-3-phosphate dehydrogenase [NAD(+)] to synthesize sn-glycerol 3-phosphate. Second, the mitochondrial outer membrane enzyme glycerol-3-phosphate acyltransferase esterifies an acyl-group to the sn-1 position of sn-glycerol 3-phosphate to form 1-acyl-sn-glycerol 3-phosphate (lysophosphatidic acid or LPA). The next three steps are localized to the endoplasmic reticulum membrane. The enzyme 1-acyl-sn-glycerol-3-phosphate acyltransferase converts LPA into phosphatidic acid (1,2-diacyl-sn-glycerol 3-phosphate) by esterifying an acyl-group to the sn-2 position of the glycerol backbone. Next, magnesium-dependent phosphatidate phosphatase catalyzes the conversion of phosphatidic acid into diacylglycerol. Last, the enzyme diacylglycerol O-acyltransferase synthesizes triacylglycerol from diacylglycerol and a fatty acyl-CoA.

## Proteins
Diacylglycerol O-acyltransferase 1 (Dgat1, Q9Z2A7); Glycerol-3-phosphate acyltransferase 1, mitochondrial (Gpam, Q61586); Phosphatidate phosphatase LPIN1 (Lpin1, Q91ZP3); 1-acyl-sn-glycerol-3-phosphate acyltransferase beta (Agpat2, Q8K3K7); Glycerol-3-phosphate dehydrogenase [NAD(+)], cytoplasmic (Gpd1, P13707)

## Metabolites
Coenzyme A; DG(18:1(9Z)/18:3(6Z,9Z,12Z)/0:0); Dihydroxyacetone phosphate; Eicosatetraenoyl-CoA; Glycerol 3-phosphate; Hydrogen Ion; LPA(18:1(9Z)/0:0); NAD; NADH; Oleoyl-CoA; PA(18:1(9Z)/18:3(6Z,9Z,12Z)); Phosphate; TG(18:1(9Z)/18:3(6Z,9Z,12Z)/20:4(8Z,11Z,14Z,17Z)); Water; gamma-Linolenoyl-CoA

## Reactions and transport
1. NADH + Dihydroxyacetone phosphate + Hydrogen Ion => NAD + Glycerol 3-phosphate; catalysed by Glycerol-3-phosphate dehydrogenase [NAD(+)], cytoplasmic (Gpd1)
2. Oleoyl-CoA + Glycerol 3-phosphate => Coenzyme A + LPA(18:1(9Z)/0:0); catalysed by Glycerol-3-phosphate acyltransferase 1, mitochondrial (Gpam)
3. Transport: LPA(18:1(9Z)/0:0) [Mitochondrial Outer Membrane] => LPA(18:1(9Z)/0:0) [Endoplasmic Reticulum Membrane]
4. LPA(18:1(9Z)/0:0) + gamma-Linolenoyl-CoA => Coenzyme A + PA(18:1(9Z)/18:3(6Z,9Z,12Z)); catalysed by 1-acyl-sn-glycerol-3-phosphate acyltransferase beta (Agpat2)
5. Water + PA(18:1(9Z)/18:3(6Z,9Z,12Z)) => DG(18:1(9Z)/18:3(6Z,9Z,12Z)/0:0) + Phosphate; catalysed by Phosphatidate phosphatase LPIN1 (Lpin1)
6. DG(18:1(9Z)/18:3(6Z,9Z,12Z)/0:0) + Eicosatetraenoyl-CoA => Coenzyme A + TG(18:1(9Z)/18:3(6Z,9Z,12Z)/20:4(8Z,11Z,14Z,17Z)); catalysed by Diacylglycerol O-acyltransferase 1 (Dgat1)

## Linked pathways
Glycolysis via Dihydroxyacetone phosphate